# Cardiolipin Biosynthesis CL(15:0/i-19:0/i-19:0/22:0) (SMP0279851)

Organism: Mus musculus
Category: Metabolite Pathway / Metabolic

## Summary
Cardiolipin (CL) is an important component of the inner mitochondrial membrane where it constitutes about 20% of the total lipid composition. It is essential for the optimal function of numerous enzymes that are involved in mitochondrial energy metabolism (Wikipedia). Cardiolipin biosynthesis occurs mainly in the mitochondria, but there also exists an alternative synthesis route for CDP-diacylglycerol that takes place in the endoplasmic reticulum. This second route may supplement this pathway. All membrane-localized enzymes are coloured dark green in the image. First, dihydroxyacetone phosphate (or glycerone phosphate) from glycolysis is used by the cytosolic enzyme glycerol-3-phosphate dehydrogenase [NAD(+)] to synthesize sn-glycerol 3-phosphate. Second, the mitochondrial outer membrane enzyme glycerol-3-phosphate acyltransferase esterifies an acyl-group to the sn-1 position of sn-glycerol 3-phosphate to form 1-acyl-sn-glycerol 3-phosphate (lysophosphatidic acid or LPA). Third, the enzyme 1-acyl-sn-glycerol-3-phosphate acyltransferase converts LPA into phosphatidic acid (PA or 1,2-diacyl-sn-glycerol 3-phosphate) by esterifying an acyl-group to the sn-2 position of the glycerol backbone. PA is then transferred to the inner mitochondrial membrane to continue cardiolipin synthesis. Fourth, magnesium-dependent phosphatidate cytidylyltransferase catalyzes the conversion of PA into CDP-diacylglycerol. Fifth, CDP-diacylglycerol--glycerol-3-phosphate 3-phosphatidyltransferase synthesizes phosphatidylglycerophosphate (PGP). Sixth, phosphatidylglycerophosphatase and protein-tyrosine phosphatase dephosphorylates PGP to form phosphatidylglycerol (PG). Last, cardiolipin synthase catalyzes the synthesis of cardiolipin by transferring a phosphatidyl group from a second CDP-diacylglycerol to PG. It requires a divalent metal cation cofactor.

## References
PMID 3027100, PMID 3755721, PMID 3015943, PMID 1721057, PMID 16682971, PMID 16141072